Mergem of draft translated to metanetx (mergem v1.1.0) (natJimenez/eukaryo_methods): TCA cycle II (plants and fungi)
Organism: an organism or community that the file does not name
7 reactions and 18 genes.
The model file names no subsystems; reactions are grouped by the subsystem or pathway that their identifiers have in BiGG, VMH, KEGG or MetaCyc, so a group may be only a fragment of its pathway.

- (S)-malate <-> fumarate + H2O in the cytosol. fumarase C, encoded by gp_EGW__ZERO____FIVE____SEVEN____SIX____TWO______FOUR____SIX______ONE__.
- D-threo-isocitrate + NAD+ -> 2-oxoglutarate + CO2 + NADH in the cytosol. isocitrate dehydrogenase, encoded by gp_EGV__NINE____TWO____ZERO____NINE____SIX______FOUR____SIX______ONE__ or gp_EGW__ZERO____THREE____SEVEN____FOUR____SEVEN______FOUR____SIX______ONE__ or gp_EGW__ONE____FOUR____THREE____FOUR____SEVEN______FOUR____SIX______ONE__ or gp_EGV__NINE____TWO____FOUR____FOUR____TWO______FOUR____SIX______ONE__.
- 2-oxoglutarate + CoA + NAD+ -> succinyl-CoA + CO2 + NADH in the cytosol. 2-oxoglutarate dehydrogenase complex, encoded by gp_EGW__ZERO____EIGHT____SIX____THREE____FOUR______FOUR____SIX______ONE__.
- succinate + CoA + ATP <-> succinyl-CoA + ADP + phosphate in the cytosol. succinyl-CoA synthetase, encoded by gp_EGV__NINE____ONE____FIVE____SEVEN____ZERO______FOUR____SIX______ONE__ or gp_EGV__NINE____THREE____TWO____ZERO____EIGHT______FOUR____SIX______ONE__ or gp_EGV__NINE____SEVEN____SEVEN____THREE____NINE______FOUR____SIX______ONE__ or gp_EGV__NINE____SEVEN____ONE____THREE____FIVE______FOUR____SIX______ONE__.
- (S)-malate + NAD+ <-> oxaloacetate + NADH + H+ in the cytosol. malate dehydrogenase, encoded by gp_EGW__ZERO____ONE____EIGHT____THREE____FIVE______FOUR____SIX______ONE__ or gp_EGW__ZERO____ZERO____THREE____FIVE____EIGHT______FOUR____SIX______ONE__.
- H2O + oxaloacetate + acetyl-CoA -> citrate + CoA + H+ in the cytosol. citrate synthase, encoded by gp_EGW__ONE____TWO____FIVE____ZERO____THREE______FOUR____SIX______ONE__ or gp_EGV__NINE____SIX____SIX____NINE____THREE______FOUR____SIX______ONE__.
- an electron-transfer quinone + succinate -> an electron-transfer quinol + fumarate in the cytosol. succinate dehydrogenase complex, encoded by gp_EGW__ZERO____EIGHT____FIVE____SIX____NINE______FOUR____SIX______ONE__ or gp_EGW__ONE____FOUR____ONE____SEVEN____TWO______FOUR____SIX______ONE__ or gp_EGV__NINE____TWO____EIGHT____NINE____FIVE______FOUR____SIX______ONE__ or gp_EGW__ZERO____NINE____ZERO____FOUR____ONE______FOUR____SIX______ONE__.